Lactobacillus casei strain P3 (Tjmoutinho/Lactobacillus): Pentose phosphate pathway
Organism: Lacticaseibacillus casei
18 reactions and 22 genes.
The model file names no subsystems; reactions are grouped by the subsystem or pathway that their identifiers have in BiGG, VMH, KEGG or MetaCyc, so a group may be only a fragment of its pathway.

reaction | equation | compartment | EC | gene rule | PMID
rxn01108_c: beta-D-Glucose:NAD+ 1-oxoreductase | NAD + beta-D-Glucose <=> NADH + H+ + Gluconolactone | cytosol | 1.1.1.118, 1.1.1.47 | 1582__SBML_DOThSBML_DOT__peg_._1891 or 1582__SBML_DOThSBML_DOT__peg_._1891 | -
rxn01109_c: beta-D-Glucose:NADP+ 1-oxoreductase | NADP + beta-D-Glucose <=> NADPH + H+ + Gluconolactone | cytosol | 1.1.1.119, 1.1.1.47 | 1582__SBML_DOThSBML_DOT__peg_._1891 or 1582__SBML_DOThSBML_DOT__peg_._1891 | -
rxn00772_c: ATP:D-ribose 5-phosphotransferase | ATP + D-Ribose <=> ADP + H+ + ribose-5-phosphate | cytosol | 2.7.1.15 | 1582__SBML_DOThSBML_DOT__peg_._3046 | -
rxn00770_c: ATP:D-ribose-5-phosphate diphosphotransferase | ATP + ribose-5-phosphate <=> AMP + H+ + PRPP | cytosol | 2.7.6.1 | 1582__SBML_DOThSBML_DOT__peg_._472 or 1582__SBML_DOThSBML_DOT__peg_._891 | -
rxn00778_c: D-Ribose 1,5-phosphomutase | Ribose 1-phosphate <=> ribose-5-phosphate | cytosol | 5.4.2.2, 5.4.2.7 | 1582__SBML_DOThSBML_DOT__peg_._1682 or 1582__SBML_DOThSBML_DOT__peg_._2526 | -
rxn01123_c: ATP:2-dehydro-3-deoxy-D-gluconate 6-phosphotransferase | ATP + 2-keto-3-deoxygluconate <=> ADP + H+ + 2-Keto-3-deoxy-6-phosphogluconate | cytosol | 2.7.1.178, 2.7.1.45 | 1582__SBML_DOThSBML_DOT__peg_._1206 or 1582__SBML_DOThSBML_DOT__peg_._3055 | -
rxn03884_c: 2-dehydro-3-deoxy-D-gluconate-6-phosphate D-glyceraldehyde-3-phosphate-lyase | 2-Keto-3-deoxy-6-phosphogluconate <=> Pyruvate + Glyceraldehyde3-phosphate | cytosol | 4.1.2.-, 4.1.2.14 | (1582__SBML_DOThSBML_DOT__peg_._1661 or 1582__SBML_DOThSBML_DOT__peg_._1669) and 1582__SBML_DOThSBML_DOT__peg_._1661 | -
rxn01333_c: sedoheptulose-7-phosphate:D-glyceraldehyde-3-phosphate glyceronetransferase | Glyceraldehyde3-phosphate + Sedoheptulose7-phosphate <=> D-fructose-6-phosphate + D-Erythrose4-phosphate | cytosol | 2.2.1.2 | 1582__SBML_DOThSBML_DOT__peg_._1992 | -
rxn00784_c: 2-deoxy-D-ribose-5-phosphate acetaldehyde-lyase (D-glyceraldehyde-3-phosphate-forming) | deoxyribose-5-phosphate <=> Acetaldehyde + Glyceraldehyde3-phosphate | cytosol | 4.1.2.4 | 1582__SBML_DOThSBML_DOT__peg_._1681 or 1582__SBML_DOThSBML_DOT__peg_._528 | -
rxn08647_c: ATP:(R)-glycerate 2-phosphotransferase | ATP + Glycerate <=> ADP + H+ + 2-Phospho-D-glycerate | cytosol | 2.7.1.-, 2.7.1.165, 2.7.1.31 | 1582__SBML_DOThSBML_DOT__peg_._1120 | -
rxn01986_c: 2-Deoxy-D-ribose 1-phosphate 1,5-phosphomutase | deoxyribose-1-phosphate <=> deoxyribose-5-phosphate | cytosol | 5.4.2.7 | 1582__SBML_DOThSBML_DOT__peg_._1682 | -
rxn01987_c: Deoxyribokinase | ADP + H+ + deoxyribose-5-phosphate <=> ATP + Thyminose | cytosol | 2.7.1.15 | 1582__SBML_DOThSBML_DOT__peg_._3046 | -
rxn01275_c: ATP:D-Gluconate 6-phosphotransferase | ATP + GLCN <=> ADP + H+ + 6-Phospho-D-gluconate | cytosol | 2.7.1.12 | 1582__SBML_DOThSBML_DOT__peg_._3109 or 1582__SBML_DOThSBML_DOT__peg_._3109 | -
rxn01115_c: 6-Phospho-D-gluconate:NADP+ 2-oxidoreductase (decarboxylating) | NADP + 6-Phospho-D-gluconate => NADPH + CO2 + D-Ribulose5-phosphate | cytosol | 1.1.1.351, 1.1.1.44 | 1582__SBML_DOThSBML_DOT__peg_._2204 or 1582__SBML_DOThSBML_DOT__peg_._3110 | -
rxn01116_c: D-Ribulose-5-phosphate 3-epimerase | D-Ribulose5-phosphate <=> D-Xylulose5-phosphate | cytosol | 5.1.3.1 | 1582__SBML_DOThSBML_DOT__peg_._2265 or 1582__SBML_DOThSBML_DOT__peg_._2377 | -
rxn01187_c: D-Xylulose 5-phosphate D-glyceraldehyde-3-phosphate-lyase (adding phosphate; acetyl-phosphate-forming) | Phosphate + D-Xylulose5-phosphate => H2O + Glyceraldehyde3-phosphate + Acetylphosphate | cytosol | 4.1.2.22, 4.1.2.9 | 1582__SBML_DOThSBML_DOT__peg_._961 | -
rxn01975_c: beta-D-Glucose-6-phosphate:NADP+ 1-oxoreductase | NADP + beta-D-Glucose 6-phosphate <=> NADPH + H+ + 6-phospho-D-glucono-1-5-lactone | cytosol | 1.1.1.49 | 1582__SBML_DOThSBML_DOT__peg_._1285 | -
rxn01476_c: 6-Phospho-D-glucono-1,5-lactone lactonohydrolase | H2O + 6-phospho-D-glucono-1-5-lactone => H+ + 6-Phospho-D-gluconate | cytosol | 3.1.1.31 | 1582__SBML_DOThSBML_DOT__peg_._363 | -

Genes: 1582__SBML_DOThSBML_DOT__peg_._1891, 1582__SBML_DOThSBML_DOT__peg_._1661, 1582__SBML_DOThSBML_DOT__peg_._1669, 1582__SBML_DOThSBML_DOT__peg_._3046, 1582__SBML_DOThSBML_DOT__peg_._1206, 1582__SBML_DOThSBML_DOT__peg_._3055, 1582__SBML_DOThSBML_DOT__peg_._2265, 1582__SBML_DOThSBML_DOT__peg_._2377, 1582__SBML_DOThSBML_DOT__peg_._1120, 1582__SBML_DOThSBML_DOT__peg_._363, 1582__SBML_DOThSBML_DOT__peg_._1992, 1582__SBML_DOThSBML_DOT__peg_._1682, 1582__SBML_DOThSBML_DOT__peg_._1681, 1582__SBML_DOThSBML_DOT__peg_._528, 1582__SBML_DOThSBML_DOT__peg_._472, 1582__SBML_DOThSBML_DOT__peg_._891, 1582__SBML_DOThSBML_DOT__peg_._2204, 1582__SBML_DOThSBML_DOT__peg_._3110, 1582__SBML_DOThSBML_DOT__peg_._961, 1582__SBML_DOThSBML_DOT__peg_._3109, 1582__SBML_DOThSBML_DOT__peg_._1285, 1582__SBML_DOThSBML_DOT__peg_._2526